KBase model GCF_001682385.1: Transport
Organism: Azoarcus olearius
55 reactions and 41 genes.
The model file names no subsystems; reactions are grouped by the subsystem or pathway that their identifiers have in BiGG, VMH, KEGG or MetaCyc, so a group may be only a fragment of its pathway.

reaction | equation | compartment | EC | gene rule | PMID
Transport of dicarboxylates, extracellular | H+ [extracellular space] + Fumarate [extracellular space] <-> H+ [cytosol] + Fumarate [cytosol] | several | 2.A.56.-.- | dqs_RS04880 and dqs_RS11885 | -
Transport of succinate, extracellular | Succinate [extracellular space] + H+ [extracellular space] <-> Succinate [cytosol] + H+ [cytosol] | several | 2.A.56.-.- | dqs_RS04880 and dqs_RS11885 | -
Lead (Pb+2) ABC transporter | H2O [cytosol] + ATP [cytosol] + Pb [cytosol] -> ADP [cytosol] + Phosphate [cytosol] + H+ [cytosol] + Pb [extracellular space] | several | - | dqs_RS07245 and dqs_RS15245 | -
oligopeptide-transporting ATPase | H2O [cytosol] + ATP [cytosol] + L-alanylglycine [extracellular space] -> ADP [cytosol] + Phosphate [cytosol] + H+ [cytosol] + L-alanylglycine [cytosol] | several | 3.6.3.23, 3.A.1.5.- | dqs_RS08330 | -
Dipeptide transport via ABC system (ala-thr) | H2O [cytosol] + ATP [cytosol] + ala-L-Thr-L [extracellular space] -> ADP [cytosol] + Phosphate [cytosol] + H+ [cytosol] + ala-L-Thr-L [cytosol] | several | 3.A.1.5.- | dqs_RS08330 | -
phosphate ABC transporter permease protein | PPi [cytosol] + H+ [cytosol] -> PPi [extracellular space] + H+ [extracellular space] | several | - | dqs_RS11145 | -
Dipeptide transport via ABC system (ala-glu) | H2O [cytosol] + ATP [cytosol] + ala-L-glu-L [extracellular space] -> ADP [cytosol] + Phosphate [cytosol] + H+ [cytosol] + ala-L-glu-L [cytosol] | several | 3.A.1.5.- | dqs_RS08330 | -
salicin transport via PEP:Pyr PTS | Phosphoenolpyruvate [cytosol] + Salicin [extracellular space] <-> Pyruvate [cytosol] + Salicin-6P [cytosol] | several | - | dqs_RS19355 | -
Branched chain amino acid:H+ symporter (Leucine) | H+ [extracellular space] + L-Leucine [extracellular space] <-> H+ [cytosol] + L-Leucine [cytosol] | several | - | dqs_RS03315 | -
oligopeptide-transporting ATPase | H2O [cytosol] + ATP [cytosol] + Cys-Gly [extracellular space] -> ADP [cytosol] + Phosphate [cytosol] + H+ [cytosol] + Cys-Gly [cytosol] | several | 3.6.3.23, 3.A.1.5.- | dqs_RS08330 | -
Ammonia transport via diffusion | NH3 [extracellular space] <-> NH3 [cytosol] | several | - | dqs_RS19145 and dqs_RS02320 and dqs_RS15535 | -
hexanesulfonate transport via ABC system | H2O [cytosol] + ATP [cytosol] + hexanesulfonate [extracellular space] -> ADP [cytosol] + Phosphate [cytosol] + H+ [cytosol] + hexanesulfonate [cytosol] | several | - | dqs_RS12450 and dqs_RS12465 | -
oligopeptide-transporting ATPase | H2O [cytosol] + ATP [cytosol] + Gly-Met [extracellular space] -> ADP [cytosol] + Phosphate [cytosol] + H+ [cytosol] + Gly-Met [cytosol] | several | 3.6.3.23, 3.A.1.5.- | dqs_RS08330 | -
cytochrome oxidase bo3 (ubiquinol-8: 2.5 protons) | 0.5 O2 [cytosol] + 2.5 H+ [cytosol] + Ubiquinol-8 [cytosol] -> H2O [cytosol] + 2.5 H+ [extracellular space] + Ubiquinone-8 [cytosol] | several | - | (dqs_RS06615 and dqs_RS09440 and dqs_RS06620 and dqs_RS09445) or dqs_RS08220 or (dqs_RS06635 and dqs_RS05100 and dqs_RS05105) | -
Hexadecanoate transport via proton symport | H+ [extracellular space] + Palmitate [extracellular space] <-> H+ [cytosol] + Palmitate [cytosol] | several | - | dqs_RS02360 | -
oligopeptide-transporting ATPase | H2O [cytosol] + ATP [cytosol] + ala-L-asp-L [extracellular space] -> ADP [cytosol] + Phosphate [cytosol] + H+ [cytosol] + ala-L-asp-L [cytosol] | several | 3.6.3.23, 3.A.1.5.- | dqs_RS08330 | -
Branched chain amino acid:H+ symporter (Isoleucine) | H+ [extracellular space] + L-Isoleucine [extracellular space] <-> H+ [cytosol] + L-Isoleucine [cytosol] | several | - | dqs_RS03315 | -
Gly-Phe ABC transporters | H2O [cytosol] + ATP [cytosol] + Gly-Phe [extracellular space] -> ADP [cytosol] + Phosphate [cytosol] + H+ [cytosol] + Gly-Phe [cytosol] | several | 3.A.1.5.- | dqs_RS08330 | -
Gly-Cys ABC transporters | H2O [cytosol] + ATP [cytosol] + Gly-Cys [extracellular space] -> ADP [cytosol] + Phosphate [cytosol] + H+ [cytosol] + Gly-Cys [cytosol] | several | 3.A.1.5.- | dqs_RS08330 | -
oligopeptide-transporting ATPase | H2O [cytosol] + ATP [cytosol] + Gly-Gln [extracellular space] -> ADP [cytosol] + Phosphate [cytosol] + H+ [cytosol] + Gly-Gln [cytosol] | several | 3.6.3.23, 3.A.1.5.- | dqs_RS08330 | -
ATP phosphohydrolase (vitamin B12-importing) | H2O [cytosol] + ATP [cytosol] + Vitamin B12r [extracellular space] -> ADP [cytosol] + Phosphate [cytosol] + H+ [cytosol] + Vitamin B12r [cytosol] | several | 3.6.3.33 | dqs_RS18065 | -
Inorganic phosphate transporter | Phosphate [cytosol] + H+ [cytosol] -> Phosphate [extracellular space] + H+ [extracellular space] | several | 2.A.20.-.- | dqs_RS11145 | -
ZN2t4 | Zn2+ [cytosol] + H+ [extracellular space] + K+ [extracellular space] <-> Zn2+ [extracellular space] + H+ [cytosol] + K+ [cytosol] | several | - | dqs_RS03995 | -
Gly-Try ABC transporters | H2O [cytosol] + ATP [cytosol] + Gly-Tyr [extracellular space] -> ADP [cytosol] + Phosphate [cytosol] + H+ [cytosol] + Gly-Tyr [cytosol] | several | 3.A.1.5.- | dqs_RS08330 | -
Proton sodium antiport | H+ [cytosol] + Na+ [extracellular space] <-> H+ [extracellular space] + Na+ [cytosol] | several | - | dqs_RS19980 or dqs_RS01795 or dqs_RS01795 | -
Tetradecanoate transport via proton symport | H+ [extracellular space] + Myristic acid [extracellular space] <-> H+ [cytosol] + Myristic acid [cytosol] | several | - | dqs_RS02360 | -
cobalt transport in/out via permease (no H+) | Co2+ [cytosol] <-> Co2+ [extracellular space] | several | - | dqs_RS08945 | -
chlorideion transport out via diffusion | Cl- [cytosol] <-> Cl- [extracellular space] | several | - | dqs_RS07610 | -
oligopeptide-transporting ATPase | H2O [cytosol] + ATP [cytosol] + Ala-Leu [extracellular space] -> ADP [cytosol] + Phosphate [cytosol] + H+ [cytosol] + Ala-Leu [cytosol] | several | 3.6.3.23, 3.A.1.5.- | dqs_RS08330 | -
nitrate-transporting ATPase | H2O [cytosol] + ATP [cytosol] + Nitrate [extracellular space] -> ADP [cytosol] + Phosphate [cytosol] + H+ [cytosol] + Nitrate [cytosol] | several | 3.6.3.26, 7.3.2.e | dqs_RS12455 | -
nitrate transport in via proton symport | H+ [extracellular space] + Nitrate [extracellular space] <-> H+ [cytosol] + Nitrate [cytosol] | several | - | dqs_RS06925 | -
cadminum transport out via antiport | H+ [extracellular space] + K+ [extracellular space] + Cd2+ [cytosol] <-> H+ [cytosol] + K+ [cytosol] + Cd2+ [extracellular space] | several | - | dqs_RS03995 | -
cysteate transport via ABC system | H2O [cytosol] + ATP [cytosol] + L-Cysteate [extracellular space] -> ADP [cytosol] + Phosphate [cytosol] + H+ [cytosol] + L-Cysteate [cytosol] | several | - | dqs_RS12450 and dqs_RS12465 | -
oligopeptide-transporting ATPase | H2O [cytosol] + ATP [cytosol] + gly-asp-L [extracellular space] -> ADP [cytosol] + Phosphate [cytosol] + H+ [cytosol] + gly-asp-L [cytosol] | several | 3.6.3.23 | dqs_RS08330 | -
MOPS transport via ABC system | H2O [cytosol] + ATP [cytosol] + MOPS [extracellular space] -> ADP [cytosol] + Phosphate [cytosol] + H+ [cytosol] + MOPS [cytosol] | several | - | dqs_RS12450 and dqs_RS12465 | -
Dipeptide transport via ABC system (gly-pro-L) | H2O [cytosol] + ATP [cytosol] + gly-pro-L [extracellular space] -> ADP [cytosol] + Phosphate [cytosol] + H+ [cytosol] + gly-pro-L [cytosol] | several | 3.A.1.5.- | dqs_RS08330 | -
sulfate transport in via proton symport | Sulfate [extracellular space] + H+ [extracellular space] <-> Sulfate [cytosol] + H+ [cytosol] | several | 2.A.53.-.- | dqs_RS16475 | -
cytochrome-c oxidase (H+/e- = 2) | 0.5 O2 [cytosol] + 6 H+ [cytosol] + 2 Cytochrome c2+ [cytosol] <-> H2O [cytosol] + 4 H+ [extracellular space] + 2 Cytochrome c3+ [cytosol] | several | 1.9.3.1 | dqs_RS16945 and dqs_RS16965 and dqs_RS16960 and dqs_RS09365 and dqs_RS09370 | -
Gly-Leu ABC transporters | H2O [cytosol] + ATP [cytosol] + Gly-Leu [extracellular space] -> ADP [cytosol] + Phosphate [cytosol] + H+ [cytosol] + Gly-Leu [cytosol] | several | 3.A.1.5.- | dqs_RS08330 | -
ABC-type manganese permease complex | H2O [cytosol] + ATP [cytosol] + Mn2+ [extracellular space] -> ADP [cytosol] + Phosphate [cytosol] + Mn2+ [cytosol] + H+ [cytosol] | several | 3.6.3.35, 3.A.1.15.-, 7.2.2.c | dqs_RS06550 and dqs_RS06545 and dqs_RS06540 and dqs_RS06535 | -
O2 transport via diffusion | O2 [extracellular space] <-> O2 [cytosol] | several | - | - | -
Vitamin ABC transport | H2O [cytosol] + ATP [cytosol] + Vitamin B12 [extracellular space] -> ADP [cytosol] + Phosphate [cytosol] + H+ [cytosol] + Vitamin B12 [cytosol] | several | - | dqs_RS18065 | -
Dipeptide transport via ABC system (gly-glu) | H2O [cytosol] + ATP [cytosol] + gly-glu-L [extracellular space] -> ADP [cytosol] + Phosphate [cytosol] + H+ [cytosol] + gly-glu-L [cytosol] | several | - | dqs_RS08330 | -
L-valine transport in via proton symport | H+ [extracellular space] + L-Valine [extracellular space] <-> H+ [cytosol] + L-Valine [cytosol] | several | - | dqs_RS03315 | -
oligopeptide-transporting ATPase | H2O [cytosol] + ATP [cytosol] + Ala-Gln [extracellular space] -> ADP [cytosol] + Phosphate [cytosol] + H+ [cytosol] + Ala-Gln [cytosol] | several | 3.6.3.23, 3.A.1.5.- | dqs_RS08330 | -
Dipeptide transport via ABC system (met-ala) | H2O [cytosol] + ATP [cytosol] + met-L-ala-L [extracellular space] -> ADP [cytosol] + Phosphate [cytosol] + H+ [cytosol] + met-L-ala-L [cytosol] | several | 3.A.1.5.- | dqs_RS08330 | -
Dipeptide transport via ABC system (gly-asn) | H2O [cytosol] + ATP [cytosol] + gly-asn-L [extracellular space] -> ADP [cytosol] + Phosphate [cytosol] + H+ [cytosol] + gly-asn-L [cytosol] | several | 3.A.1.5.- | dqs_RS08330 | -
Octadecanoate transport via proton symport | H+ [extracellular space] + ocdca [extracellular space] <-> H+ [cytosol] + ocdca [cytosol] | several | - | dqs_RS02360 | -
oligopeptide-transporting ATPase | H2O [cytosol] + ATP [cytosol] + Ala-His [extracellular space] -> ADP [cytosol] + Phosphate [cytosol] + H+ [cytosol] + Ala-His [cytosol] | several | 3.6.3.23, 3.A.1.5.- | dqs_RS08330 | -
CO2 transporter via diffusion | CO2 [extracellular space] <-> CO2 [cytosol] | several | - | - | -
transport of 4-hydroxybenzyl alcohol [extraorganism-cytosol](passive) | 4-Hydroxy-benzylalcohol [cytosol] -> 4-Hydroxy-benzylalcohol [extracellular space] | several | - | - | -
Copper transport via ABC system | H2O [cytosol] + ATP [cytosol] + Cu2+ [extracellular space] -> ADP [cytosol] + Phosphate [cytosol] + Cu2+ [cytosol] + H+ [cytosol] | several | - | dqs_RS07245 and dqs_RS07170 and dqs_RS15245 | -
Copper-transporting ATPase | H2O [cytosol] + ATP [cytosol] + Cu2+ [cytosol] -> ADP [cytosol] + Phosphate [cytosol] + Cu2+ [extracellular space] + H+ [cytosol] | several | 3.6.3.-, 3.6.3.4, 3.A.3.-.- | dqs_RS07245 and dqs_RS07170 and dqs_RS15245 | -
Mg2+-importing ATPase | H2O [cytosol] + ATP [cytosol] + Mg [extracellular space] -> ADP [cytosol] + Phosphate [cytosol] + H+ [cytosol] + Mg [cytosol] | several | 3.6.3.2, 7.2.2.m | - | -
magnesium transport in/out via permease (no H+) | Mg [cytosol] <-> Mg [extracellular space] | several | 1.A.35.-.- | dqs_RS08945 | -